A KEGG organism pathway
Organism: Salmonella enterica subsp. enterica serovar Typhimurium DT2 (Prokaryotes > Bacteria > Enterobacteria > Salmonella)
Derived from the reference map by orthology, which does not show that the pathway is active here.

Reactions
* 2,5-Dichloro-carboxymethylenebut-2-en-4-olide => 2,5-Dichloro-4-oxohex-2-enedioate. 2,5-Dichloro-carboxymethylenebut-2-en-4-olide + H2O <=> 2,5-Dichloro-4-oxohex-2-enedioate (R06835, EC 3.1.1.45). Catalysed by carboxymethylenebutenolidase: ysgA (STMDT2_38351).
* Chloroacetic acid => Glycolate. Chloroacetic acid + H2O <=> Glycolate + Hydrochloric acid (R05287, EC 3.8.1.3). Catalysed by haloacetate dehalogenase: STMDT2_03281.
* cis-2-Chloro-4-carboxymethylenebut-2-en-1,4-olide => 2-Chloromaleylacetate. cis-2-Chloro-4-carboxymethylenebut-2-en-1,4-olide + H2O <=> 2-Chloromaleylacetate (R05511, EC 3.1.1.45). Catalysed by carboxymethylenebutenolidase: ysgA.
* trans-4-Carboxymethylenebut-2-en-4-olide => 2-Maleylacetate. trans-4-Carboxymethylenebut-2-en-4-olide + H2O <=> 2-Maleylacetate (R06838, EC 3.1.1.45). Catalysed by carboxymethylenebutenolidase: ysgA.
* cis-4-Carboxymethylenebut-2-en-4-olide => 2-Maleylacetate. cis-4-Carboxymethylenebut-2-en-4-olide + H2O <=> 2-Maleylacetate (R03893, EC 3.1.1.45). Catalysed by carboxymethylenebutenolidase: ysgA.
* Protoanemonin => cis-Acetylacrylate. Protoanemonin + H2O <=> cis-Acetylacrylate (R05510, EC 3.1.1.45). Catalysed by carboxymethylenebutenolidase: ysgA.
* 2,3,5-Trichlorodienelactone => 2,3,5-Trichloromaleylacetate. 2,3,5-Trichlorodienelactone + H2O <=> 2,3,5-Trichloromaleylacetate (R09136, EC 3.1.1.45). Catalysed by carboxymethylenebutenolidase: ysgA.

Compounds on the reference map, across all species
CO2; Succinate; Catechol; Phenol; Glycolate; Hydroquinone; 2-Hydroxymuconate semialdehyde; Benzene; 4-Chlorophenol; 2-Maleylacetate; 4-Chlorocatechol; Pentachlorophenol; 2,4-Dichlorophenol; Benzene-1,2,4-triol; 3,5-Dichlorocatechol; Tetrachlorohydroquinone; 2-Chloro-cis,cis-muconate; 3-Chloro-cis,cis-muconate; 2,4-Dichlorophenoxyacetate; 2,4-Dichloro-cis,cis-muconate; cis-1,2-Dihydrobenzene-1,2-diol; cis-4-Carboxymethylenebut-2-en-4-olide; 2-Chloro-2,5-dihydro-5-oxofuran-2-acetate; cis-2-Chloro-4-carboxymethylenebut-2-en-1,4-olide; trans-2-Chloro-4-carboxymethylenebut-2-en-1,4-olide; 3-Chlorocatechol; 6-Chlorobenzene-1,2,4-triol; 2-Chloromaleylacetate; 1,2,4-Trichlorobenzene; gamma-Pentachlorocyclohexene; 1,3,4,6-Tetrachloro-1,4-cyclohexadiene; 2,4,5-Trichloro-2,5-cyclohexadiene-1-ol; 2,5-Dichloro-2,5-cyclohexadiene-1,4-diol; 2,5-Dichlorohydroquinone; Chlorohydroquinone; 2,5-Dichlorophenol; cis,cis-4-Hydroxymuconic semialdehyde; Chloroacetic acid; beta-1,2,3,4,5,6-Hexachlorocyclohexane; delta-3,4,5,6-Tetrachlorocyclohexene; Chlorobenzene; Lindane; 4-Chlorophenoxyacetate; 5-Chloro-2-hydroxymuconic semialdehyde; Protoanemonin; cis-Acetylacrylate; 1,4-Dichlorobenzene; 3,6-Dichloro-cis-1,2-dihydroxycyclohexa-3,5-diene; 3,6-Dichlorocatechol; 2,5-Dichloro-cis,cis-muconate; 2,6-Dichlorophenol; 2,6-Dichlorohydroquinone; 2,4,6-Trichlorophenol; 2,3,6-Trichlorohydroquinone; 2,4,5-Trichlorophenoxyacetic acid; 2,4,5-Trichlorophenol; 5-Chloro-1,2,4-trihydroxybenzene; 2-Hydroxy-1,4-benzoquinone; 5,6-Dichloro-1,3-cyclohexadiene; 3,4,6-Trichlorocatechol; 3,4,6-Trichloro-cis-1,2-dihydroxycyclohexa-3,5-diene; 2,3,5-Trichloro-cis,cis-muconate; 2,5-Dichloro-carboxymethylenebut-2-en-4-olide; 2,5-Dichloro-4-oxohex-2-enedioate; 2-Chloro-3-oxoadipate; 3-Chloro-cis-1,2-dihydroxycyclohexa-3,5-diene; trans-4-Carboxymethylenebut-2-en-4-olide; 2,4-Dichloroaniline; 4-Chloroaniline; beta-2,3,4,5,6-Pentachlorocyclohexanol; beta-2,3,5,6-Tetrachloro-1,4-cyclohexanediol; 3-Chloro-2-hydroxymuconic semialdehyde; 1,2,3,4-Tetrachlorobenzene; cis-Chlorobenzene dihydrodiol; Tetrachlorocatechol; Tetrachloro-cis,cis-muconate; 2,3,5-Trichlorodienelactone; 2,3,5-Trichloromaleylacetate; 2,4-Dichloro-3-oxoadipate; Chloranil; 2,6-Dichloro-p-benzoquinone; 2,5-Dichloro-p-benzoquinone; 5-Chloro-2-hydroxy-p-benzoquinone

This pathway is Chlorocyclohexane and chlorobenzene degradation - Salmonella enterica subsp. enterica serovar Typhimurium DT2.
KEGG pathway senr00361
Class: Metabolism > Xenobiotics biodegradation and metabolism

Related pathways
* Citrate cycle (TCA cycle); Benzoate degradation; Glyoxylate and dicarboxylate metabolism
